Sphingolipid metabolism in Gardnerella vaginalis
Subsystem of 2702.524 (emmamglass/bacterialvaginosis_interactions), a genome-scale metabolic model of Gardnerella vaginalis. It holds 6 reactions and 6 genes.
The model file names no subsystems; reactions are grouped by the subsystem or pathway that their identifiers have in BiGG, VMH, KEGG or MetaCyc, so a group may be only a fragment of its pathway.
Identifiers like alus:STSP2_02529 are KEGG genes, often of other species, which seem to stand in for this genome's matching genes.

1. R06099 (rxn15402_c), EC 3.2.1.23
   LacCer + H2O ⇌ alpha-D-Galactose + Glucocerebroside  (cytosol)
   Genes: alus:STSP2_02529 or nao:Y958_30200 or gvh:HMPREF9231_1385 or lrs:PX52LOC_03356

2. Sulfatide sulfohydrolase (rxn06798_c), EC 3.1.6.1, 3.1.6.8
   Sulfatide + H2O ⇌ Sulfate + H+ + Cerebroside  (cytosol)
   Genes: vir:X953_15095

3. Acylneuraminyl hydrolase (rxn15443_c), EC 3.2.1.18
   Cerebroside + 5-acetamido-3,5-dideoxy-D-glycero-beta-D-galacto-non-2-ulopyranosonate ⇌ GM4 + H2O  (cytosol)
   Genes: gvh:HMPREF9231_0063

4. Sphinganine:NADP+ 3-oxidoreductase (rxn02134_c), EC 1.1.1.102
   Sphinganine + NADP ⇌ 3-Dehydrosphinganine + NADPH + H+  (cytosol)

5. Palmitoyl-CoA:L-serine C-palmitoyltransferase (decarboxylating) (rxn00948_c), EC 2.3.1.50
   L-Serine + H+ + Palmitoyl-CoA ⇌ 3-Dehydrosphinganine + CoA + CO2  (cytosol)

6. ATP:sphinganine 1-phosphotransferase (rxn02133_c), EC 2.7.1.91
   Sphinganine + ATP ⇌ Sphinganine 1-phosphate + ADP + H+  (cytosol)